One subsystem of AGORA2 Enterococcus faecium E1627, a genome-scale metabolic model of Enterococcus faecium E1627, version 2.01: 7 reactions and 6 genes.

1. 4-hydroxy-tetrahydrodipicolinate synthase
   L-Aspartate 4-semialdehyde + Pyruvate ⇌ 4-hydroxy-tetrahydrodipicolinate + H2O + H+  (cytosol)
   Genes: 1138908.3.1288.peg

2. 4-hydroxy-tetrahydrodipicolinate reductase
   4-hydroxy-tetrahydrodipicolinate + H+ + NADH ⇌ H2O + NAD+ + 2,3,4,5-Tetrahydrodipicolinate  (cytosol)
   Genes: 1138908.3.1287.peg

3. L,L-diaminopimelate aminotransferase (irreversible)
   L-glutamate + H2O + H+ + 2,3,4,5-Tetrahydrodipicolinate → LL-2,6-Diaminoheptanedioate + 2-Oxoglutarate  (cytosol)
   Genes: 1138908.3.1286.peg

4. diaminopimelate epimerase, EC 5.1.1.7
   LL-2,6-Diaminoheptanedioate ⇌ meso-2,6-Diaminoheptanedioate  (cytosol)
   Genes: OIS_RS12490

5. Acetyl-L,L-diaminopimelate aminotransferase, EC 2.6.1.-
   2-Oxoglutarate + N6-Acetyl-LL-2,6-diaminoheptanedioate ⇌ N Acetyl L 2 amino 6 oxopimelate + L-glutamate  (cytosol)
   Genes: 1138908.3.1283.peg

6. N-acetyl-L,L-diaminopimelate deacetylase irreversible
   H2O + N6-Acetyl-LL-2,6-diaminoheptanedioate → LL-2,6-Diaminoheptanedioate + Acetate  (cytosol)
   Genes: 1138908.3.1289_17.peg

7. lysine decarboxylase, EC 4.1.1.18
   H+ + L-lysine → 1,5-Diaminopentane + CO2  (cytosol)

Genes: 1138908.3.1286.peg, 1138908.3.1287.peg, 1138908.3.1288.peg, 1138908.3.1283.peg, 1138908.3.1289_17.peg, OIS_RS12490

Subsystem: Lysine metabolism